Phenylalanine, tyrosine and tryptophan biosynthesis in Klebsiella michiganensis 1 (metagenomic species pangenome msp_0633)
Subsystem of Gut microbiome atlas model msp_0633, a genome-scale metabolic model of Klebsiella michiganensis 1 (metagenomic species pangenome msp_0633). It holds 13 reactions.
The model file names no subsystems; reactions are grouped by the subsystem or pathway that their identifiers have in BiGG, VMH, KEGG or MetaCyc, so a group may be only a fragment of its pathway.

1. L-Serine hydro-lyase (adding indoleglycerol-phosphate), EC 4.2.1.20
   L-Serine + indol → H2O + L-Tryptophan  (cytosol)

2. L-Arogenate hydro-lyase (decarboxylating), EC 4.2.1.51, 4.2.1.91
   H+ + Pretyrosine → H2O + CO2 + L-Phenylalanine  (cytosol)

3. Phosphoenolpyruvate:D-erythrose-4-phosphate, EC 2.5.1.54, 4.1.2.15
   H2O + Phosphoenolpyruvate + D-Erythrose4-phosphate → Phosphate + H+ + DAHP  (cytosol)

4. 2-Dehydro-3-deoxy-D-arabino-heptonate 7-phosphate phosphate-lyase, EC 4.2.3.4, 4.6.1.3
   DAHP → Phosphate + H+ + 5-Dehydroquinate  (cytosol)

5. 3-Dehydroquinate hydro-lyase, EC 4.2.1.10
   5-Dehydroquinate → H2O + 3-Dehydroshikimate  (cytosol)

6. Shikimate:NADP+ 5-oxidoreductase, EC 1.1.1.25, 1.1.1.282
   NADP + Shikimate ⇌ NADPH + H+ + 3-Dehydroshikimate  (cytosol)

7. (1S,2R)-1-C-(indol-3-yl)glycerol 3-phosphate, EC 4.1.2.8, 4.2.1.20
   Glyceraldehyde3-phosphate + indol → Indoleglycerol phosphate  (cytosol)

8. ATP:shikimate 3-phosphotransferase, EC 2.7.1.71
   ATP + Shikimate → ADP + 3-phosphoshikimate  (cytosol)

9. Phosphoenolpyruvate:3-phosphoshikimate, EC 2.5.1.19
   Phosphoenolpyruvate + 3-phosphoshikimate ⇌ Phosphate + H+ + 5-O--1-Carboxyvinyl-3-phosphoshikimate  (cytosol)

10. 5-O-(1-Carboxyvinyl)-3-phosphoshikimate phosphate-lyase, EC 4.2.3.5
   5-O--1-Carboxyvinyl-3-phosphoshikimate → Phosphate + H+ + Chorismate  (cytosol)

11. Chorismate pyruvatemutase, EC 5.4.99.5
   Chorismate → Prephenate  (cytosol)

12. Prephenate hydro-lyase (decarboxylating), EC 4.2.1.51, 4.2.1.91
   H+ + Prephenate → H2O + CO2 + Phenylpyruvate  (cytosol)

13. Prephenate:NAD+ oxidoreductase(decarboxylating), EC 1.3.1.12, 1.3.1.43, 1.3.1.52
   NAD + Prephenate → NADH + CO2 + p-hydroxyphenylpyruvate  (cytosol)